One subsystem of Model Exported from COBRA Toolbox (emilpaulitz/PCM), a genome-scale metabolic model of Arabidopsis thaliana: 32 reactions and 156 genes.

- Aspartate + Carbamoyl phosphate → Orthophosphate + H+, proton + N-Carbamoyl-L-aspartate in the chloroplast. carbamoyl-phosphate:L-aspartate carbamoyltransferase (EC 2.1.3.2), encoded by LOC113282852 or LOC113296622 or lcl_NC_039364.1_prot_XP_026400713.1_938.
- Adenosine 5-triphosphate + H+, proton + dTDP ⇌ Adenosine 5-diphosphate + dTTP in the chloroplast. ATP:dTDP phosphotransferase (EC 2.7.4.6), encoded by NDPK3 or NDPK2 or AT4G23900.
- Adenosine 5-triphosphate + Uridine 5-phosphate ⇌ Adenosine 5-diphosphate + Uridine diphosphate in the chloroplast. ATP:UMP phosphotransferase (EC 2.7.4.14, 2.7.4.22), encoded by AT3G18680.
- Adenosine 5-triphosphate + H+, proton + dCDP ⇌ Adenosine 5-diphosphate + dCTP in the chloroplast. ATP:dCDP phosphotransferase (EC 2.7.4.6), encoded by NDPK3 or NDPK2 or AT4G23900.
- Adenosine 5-triphosphate + dUDP ⇌ Adenosine 5-diphosphate + dUTP in the chloroplast. ATP:dUDP phosphotransferase (EC 2.7.4.6), encoded by NDPK3 or NDPK2 or AT4G23900.
- Adenosine 5-triphosphate + Cytidine 5-monophosphate ⇌ Adenosine 5-diphosphate + CDP in the chloroplast. ATP:CMP phosphotransferase (EC 2.7.4.14, 2.7.4.25), encoded by A0A699GDF5. Imported from aragem model, gpr from Uniprot
- Adenosine 5-triphosphate + CDP → Adenosine 5-diphosphate + Cytidine triphosphate in the chloroplast. ATP:CDP phosphotransferase (EC 2.7.4.6), encoded by LOC113276495 or LOC113281551.
- 3 H+, proton + CDP + Thioredoxin → H2O, water + dCDP + Thioredoxin disulfide in the chloroplast. 2'-deoxycytidine diphosphate:oxidized-thioredoxin 2'-oxidoreductase (EC 1.17.4.1), no gene assigned. Evidence and GPR from Uniprot or BRENDA
- H2O, water + Cytidine 5-monophosphate → Orthophosphate + Cytidine in the chloroplast. cytidine-5'-monophosphate phosphohydrolase (EC 3.1.3.5, 3.1.3.91), encoded by GRMZM2G044819_T01.CDS or GRMZM2G044819_T02.CDS or GRMZM2G044819_T03.CDS. Evidence and GPR from Uniprot or BRENDA
- Adenosine 5-triphosphate + Cytidine → Adenosine 5-diphosphate + Cytidine 5-monophosphate + H+, proton in the chloroplast. ATP:cytidine 5'-phosphotransferase (EC 2.7.1.213, 2.7.1.48), encoded by UKL2 or UK/UPRT1. Imported from aragem model, gpr from Uniprot
- Adenosine 5-triphosphate + H+, proton + dTMP → Adenosine 5-diphosphate + dTDP in the chloroplast. ATP:dTMP phosphotransferase (EC 2.7.4.12, 2.7.4.9), no gene assigned. Imported from aragem model, gpr from Uniprot
- Adenosine 5-triphosphate + H+, proton + Deoxyuridine → Adenosine 5-diphosphate + dUMP in the chloroplast. ATP:deoxyuridine 5'-phosphotransferase (EC 2.7.1.145, 2.7.1.21), no gene assigned. Imported from aragem model, gpr from Uniprot
- Nicotinamide adenine dinucleotide phosphate - reduced + H+, proton + 5,10-Methylenetetrahydrofolate + dUMP → Nicotinamide adenine dinucleotide phosphate + 5,6,7,8-Tetrahydrofolate + dTMP in the chloroplast. 5,10-methylenetetrahydrofolate,NADPH:dUMP C-methyltransferase (EC 2.1.1.148), encoded by GRMZM2G003109_T01.CDS or GRMZM2G161337_T02.CDS or GRMZM2G161337_T01.CDS or GRMZM2G161337_T03.CDS or AC206201.3_FGT004.CDS. Evidence and GPR from Uniprot or BRENDA
- Nicotinamide adenine dinucleotide phosphate + 5,6-Dihydrouracil ⇌ Nicotinamide adenine dinucleotide phosphate - reduced + H+, proton + Uracil in the chloroplast. 5,6-Dihydrouracil:NADP+ oxidoreductase (EC 1.3.1.2), encoded by PYD1.
- H2O, water + H+, proton + dUTP → Diphosphate, Pyrophosphate + dUMP in the chloroplast. dUTP nucleotidohydrolase (EC 3.6.1.23), encoded by unknown gene. Evidence and GPR from Uniprot or BRENDA
- Diphosphate, Pyrophosphate + Uridine 5-phosphate ⇌ Uracil + 5-Phosphoribosyl 1-pyrophosphate in the chloroplast. UMP:diphosphate phospho-alpha-D-ribosyltransferase (EC 2.4.2.9), encoded by UPP.
- 2 H+, proton + Uracil + D-Ribose 5-phosphate ⇌ H2O, water + Pseudouridine 5'-phosphate in the chloroplast. uracil hydro-lyase (adding D-ribose 5-phosphate;pseudouridine-5'-phosphate-forming) (EC 4.2.1.70), encoded by Potri.013G154200 or Potri.009G048600 or Potri.002G014366 or Potri.005G199300 or Potri.002G014432 or Potri.005G247000 or Potri.001G254001. Evidence and GPR from Uniprot or BRENDA
- H2O, water + Uridine 5-phosphate → Orthophosphate + Uridine in the chloroplast. uridine 5'-monophosphate phosphohydrolase (EC 3.1.3.5), encoded by GRMZM2G044819_T01.CDS or GRMZM2G044819_T02.CDS or GRMZM2G044819_T03.CDS. Evidence and GPR from Uniprot or BRENDA
- Adenosine 5-triphosphate + Uridine → Adenosine 5-diphosphate + H+, proton + Uridine 5-phosphate in the chloroplast. ATP:uridine 5'-phosphotransferase (EC 2.7.1.213, 2.7.1.48), encoded by UKL2 or UK/UPRT1. Imported from aragem model, gpr from Uniprot
- H2O, water + H+, proton + 3-Ureidopropionate → CO2, carbon dioxide + Ammonia + beta-Alanine in the chloroplast. 3-ureidopropanoate amidohydrolase (EC 3.5.1.6), encoded by unknown gene. Evidence and GPR from Uniprot or BRENDA
- H2O, water + H+, proton + Cytidine → Ammonia + Uridine in the chloroplast. cytidine aminohydrolase (EC 3.5.4.5), encoded by Potri.006G150600 or Potri.018G066400. Evidence and GPR from Uniprot or BRENDA
- Guanosine triphosphate + Uridine → Guanosine diphosphate + H+, proton + Uridine 5-phosphate in the chloroplast. GTP:uridine 5'-phosphotransferase (EC 2.7.1.48), encoded by UKL2 or UK/UPRT1. Imported from aragem model, gpr from Uniprot
- Formate + Uridine triphosphate + H+, proton → H2O, water + CO2, carbon dioxide + dUTP in the chloroplast. UTP:formate 2'-oxidoreductase (EC 1.1.98.6), no gene assigned. Evidence and GPR from Uniprot or BRENDA
- H2O, water + dUTP → Orthophosphate + H+, proton + dUDP in the chloroplast. dUTP nucleotidohydrolase (EC 3.6.1.39), encoded by GRMZM2G175867_T02.CDS or GRMZM2G127230_T02.CDS or GRMZM2G110408_T01.CDS or GRMZM2G162529_T01.CDS or GRMZM2G460396_T01.CDS or GRMZM2G373175_T01.CDS or GRMZM5G866100_T01.CDS or GRMZM2G116634_T01.CDS or GRMZM2G448389_T01.CDS or GRMZM2G113093_T02.CDS or GRMZM2G035338_T02.CDS or GRMZM2G432390_T01.CDS or GRMZM2G113093_T01.CDS or GRMZM2G320325_T02.CDS or GRMZM2G162800_T01.CDS or GRMZM2G163193_T01.CDS or GRMZM2G163193_T04.CDS or GRMZM2G126361_T01.CDS or GRMZM2G373175_T02.CDS or GRMZM2G162800_T02.CDS or GRMZM2G419806_T02.CDS or GRMZM2G142383_T01.CDS or GRMZM2G111511_T01.CDS or GRMZM2G111511_T02.CDS or GRMZM2G069422_T01.CDS or GRMZM2G111511_T03.CDS or GRMZM2G156158_T01.CDS or GRMZM2G320325_T01.CDS or GRMZM2G164649_T03.CDS or GRMZM2G062854_T01.CDS or GRMZM2G320325_T03.CDS or GRMZM2G162968_T01.CDS or GRMZM2G016602_T03.CDS or GRMZM2G087598_T02.CDS or GRMZM2G043453_T02.CDS or GRMZM2G016602_T02.CDS or GRMZM2G389118_T01.CDS or GRMZM2G387383_T01.CDS or GRMZM2G156158_T02.CDS or GRMZM2G175867_T01.CDS or GRMZM5G868168_T03.CDS or GRMZM2G177070_T01.CDS or GRMZM2G113056_T02.CDS or GRMZM2G069422_T02.CDS or GRMZM2G130121_T01.CDS or GRMZM2G072865_T06.CDS or GRMZM2G448142_T01.CDS or GRMZM2G072865_T02.CDS or GRMZM2G385622_T01.CDS or GRMZM2G158024_T02.CDS or GRMZM2G463280_T01.CDS or GRMZM2G156158_T03.CDS or GRMZM2G127230_T01.CDS or GRMZM2G111511_T04.CDS or GRMZM2G463280_T02.CDS or GRMZM2G074103_T02.CDS or GRMZM2G149567_T02.CDS or GRMZM2G058954_T01.CDS or GRMZM5G868168_T01.CDS or GRMZM2G142383_T02.CDS or GRMZM2G074103_T01.CDS or GRMZM2G003984_T01.CDS or GRMZM2G164649_T04.CDS or GRMZM2G351125_T01.CDS or GRMZM2G072865_T04.CDS or GRMZM2G164649_T02.CDS or GRMZM2G009443_T01.CDS or GRMZM2G156069_T01.CDS or GRMZM2G074103_T03.CDS or GRMZM2G074103_T04.CDS or GRMZM2G123922_T01.CDS or GRMZM2G172230_T01.CDS or GRMZM2G158024_T01.CDS or GRMZM2G001084_T01.CDS or GRMZM2G111511_T05.CDS or GRMZM2G016602_T01.CDS or GRMZM2G163193_T02.CDS or GRMZM2G128434_T01.CDS or GRMZM2G448142_T03.CDS or GRMZM2G113056_T01.CDS or GRMZM2G119345_T02.CDS or GRMZM2G164649_T01.CDS or GRMZM2G004040_T01.CDS or GRMZM2G072865_T01.CDS or GRMZM2G162529_T02.CDS or GRMZM2G087598_T03.CDS or GRMZM2G419806_T03.CDS or GRMZM2G126361_T02.CDS or GRMZM2G110408_T02.CDS or GRMZM2G164835_T01.CDS or GRMZM2G072865_T03.CDS or GRMZM2G399212_T01.CDS or GRMZM2G110408_T03.CDS or GRMZM5G868168_T04.CDS or GRMZM2G035338_T01.CDS or GRMZM2G026024_T01.CDS or GRMZM2G048836_T01.CDS or GRMZM2G016602_T04.CDS or GRMZM2G011319_T01.CDS or GRMZM2G348956_T01.CDS or GRMZM2G147819_T01.CDS or GRMZM2G126361_T03.CDS or GRMZM2G444034_T01.CDS or GRMZM2G077361_T01.CDS or GRMZM5G868168_T02.CDS or GRMZM2G162800_T03.CDS or GRMZM2G448142_T02.CDS or GRMZM2G149567_T01.CDS or GRMZM2G419806_T01.CDS or GRMZM2G163193_T03.CDS or GRMZM2G119345_T01.CDS or GRMZM2G011319_T02.CDS or GRMZM2G302233_T01.CDS or GRMZM2G162282_T01.CDS or GRMZM5G808402_T01.CDS or GRMZM2G105570_T01.CDS or GRMZM2G116634_T02.CDS or GRMZM2G072865_T05.CDS or GRMZM2G043453_T01.CDS or GRMZM2G087598_T01.CDS or GRMZM2G026024_T02.CDS. Evidence and GPR from Uniprot or BRENDA
- Adenosine 5-triphosphate + H+, proton + Pseudouridine → Adenosine 5-diphosphate + Pseudouridine 5'-phosphate in the chloroplast. ATP:pseudouridine 5'-phosphotransferase (EC 2.7.1.83), encoded by Potri.004G151600 or Potri.004G152100. Evidence and GPR from Uniprot or BRENDA
- H2O, water + H+, proton + Deoxycytidine → Ammonia + Deoxyuridine in the chloroplast. deoxycytidine aminohydrolase (EC 3.5.4.5), encoded by Potri.006G150600 or Potri.018G066400. Evidence and GPR from Uniprot or BRENDA
- H2O, water + H+, proton + dCMP → Ammonia + dUMP in the chloroplast. dCMP aminohydrolase (EC 3.5.4.12), encoded by Potri.012G097800 or Potri.015G096400. Evidence and GPR from Uniprot or BRENDA
- H2O, water + 5,6-Dihydrouracil ⇌ 3-Ureidopropionate in the chloroplast. 5,6-dihydrouracil amidohydrolase (EC 3.5.2.2), encoded by unknown gene. Evidence and GPR from Uniprot or BRENDA
- H2O, water + dCTP → Ammonia + 3 H+, proton + dUTP in the chloroplast. dCTP aminohydrolase (EC 3.5.4.13), no gene assigned. Evidence and GPR from Uniprot or BRENDA
- Guanosine triphosphate + Cytidine → Guanosine diphosphate + Cytidine 5-monophosphate + H+, proton in the chloroplast. GTP:cytidine 5'-phosphotransferase (EC 2.7.1.48), encoded by UKL2 or UK/UPRT1. Imported from aragem model, gpr from Uniprot
- Adenosine 5-triphosphate + Uridine diphosphate → Adenosine 5-diphosphate + Uridine triphosphate in the chloroplast. ATP:UDP phosphotransferase (EC 2.7.4.6), encoded by LOC113276495 or LOC113281551.
- Uridine diphosphate + Thioredoxin → H2O, water + dUDP + Thioredoxin disulfide in the chloroplast. 2'-deoxyuridine 5'-diphosphate:oxidized-thioredoxin 2'-oxidoreductase (EC 1.17.4.1), no gene assigned. Evidence and GPR from Uniprot or BRENDA

Genes: LOC113276495, LOC113281551, LOC113282852, LOC113296622, lcl_NC_039364.1_prot_XP_026400713.1_938, AT3G18680, UKL2, UK/UPRT1, NDPK3, NDPK2, AT4G23900, A0A699GDF5, UPP, PYD1, GRMZM2G044819_T01.CDS, GRMZM2G044819_T02.CDS, GRMZM2G044819_T03.CDS, GRMZM2G175867_T02.CDS, GRMZM2G127230_T02.CDS, GRMZM2G110408_T01.CDS, GRMZM2G162529_T01.CDS, GRMZM2G460396_T01.CDS, GRMZM2G373175_T01.CDS, GRMZM5G866100_T01.CDS, GRMZM2G116634_T01.CDS, GRMZM2G448389_T01.CDS, GRMZM2G113093_T02.CDS, GRMZM2G035338_T02.CDS, GRMZM2G432390_T01.CDS, GRMZM2G113093_T01.CDS, GRMZM2G320325_T02.CDS, GRMZM2G162800_T01.CDS, GRMZM2G163193_T01.CDS, GRMZM2G163193_T04.CDS, GRMZM2G126361_T01.CDS, GRMZM2G373175_T02.CDS, GRMZM2G162800_T02.CDS, GRMZM2G419806_T02.CDS, GRMZM2G142383_T01.CDS, GRMZM2G111511_T01.CDS, GRMZM2G111511_T02.CDS, GRMZM2G069422_T01.CDS, GRMZM2G111511_T03.CDS, GRMZM2G156158_T01.CDS, GRMZM2G320325_T01.CDS, GRMZM2G164649_T03.CDS, GRMZM2G062854_T01.CDS, GRMZM2G320325_T03.CDS, GRMZM2G162968_T01.CDS, GRMZM2G016602_T03.CDS, GRMZM2G087598_T02.CDS, GRMZM2G043453_T02.CDS, GRMZM2G016602_T02.CDS, GRMZM2G389118_T01.CDS, GRMZM2G387383_T01.CDS, GRMZM2G156158_T02.CDS, GRMZM2G175867_T01.CDS, GRMZM5G868168_T03.CDS, GRMZM2G177070_T01.CDS, GRMZM2G113056_T02.CDS, GRMZM2G069422_T02.CDS, GRMZM2G130121_T01.CDS, GRMZM2G072865_T06.CDS, GRMZM2G448142_T01.CDS, GRMZM2G072865_T02.CDS, GRMZM2G385622_T01.CDS, GRMZM2G158024_T02.CDS, GRMZM2G463280_T01.CDS, GRMZM2G156158_T03.CDS, GRMZM2G127230_T01.CDS, GRMZM2G111511_T04.CDS, GRMZM2G463280_T02.CDS, GRMZM2G074103_T02.CDS, GRMZM2G149567_T02.CDS, GRMZM2G058954_T01.CDS, GRMZM5G868168_T01.CDS, GRMZM2G142383_T02.CDS, GRMZM2G074103_T01.CDS, GRMZM2G003984_T01.CDS, GRMZM2G164649_T04.CDS, GRMZM2G351125_T01.CDS, GRMZM2G072865_T04.CDS, GRMZM2G164649_T02.CDS, GRMZM2G009443_T01.CDS, GRMZM2G156069_T01.CDS, GRMZM2G074103_T03.CDS, GRMZM2G074103_T04.CDS, GRMZM2G123922_T01.CDS, GRMZM2G172230_T01.CDS, GRMZM2G158024_T01.CDS, GRMZM2G001084_T01.CDS, GRMZM2G111511_T05.CDS, GRMZM2G016602_T01.CDS, GRMZM2G163193_T02.CDS, GRMZM2G128434_T01.CDS, GRMZM2G448142_T03.CDS, GRMZM2G113056_T01.CDS, GRMZM2G119345_T02.CDS, GRMZM2G164649_T01.CDS, GRMZM2G004040_T01.CDS, GRMZM2G072865_T01.CDS, GRMZM2G162529_T02.CDS, GRMZM2G087598_T03.CDS, GRMZM2G419806_T03.CDS, GRMZM2G126361_T02.CDS, GRMZM2G110408_T02.CDS, GRMZM2G164835_T01.CDS, GRMZM2G072865_T03.CDS, GRMZM2G399212_T01.CDS, GRMZM2G110408_T03.CDS, GRMZM5G868168_T04.CDS, GRMZM2G035338_T01.CDS, GRMZM2G026024_T01.CDS, GRMZM2G048836_T01.CDS, GRMZM2G016602_T04.CDS, GRMZM2G011319_T01.CDS, GRMZM2G348956_T01.CDS, GRMZM2G147819_T01.CDS, GRMZM2G126361_T03.CDS, GRMZM2G444034_T01.CDS, GRMZM2G077361_T01.CDS, GRMZM5G868168_T02.CDS, GRMZM2G162800_T03.CDS, GRMZM2G448142_T02.CDS, GRMZM2G149567_T01.CDS, GRMZM2G419806_T01.CDS, GRMZM2G163193_T03.CDS, GRMZM2G119345_T01.CDS, GRMZM2G011319_T02.CDS, GRMZM2G302233_T01.CDS, GRMZM2G162282_T01.CDS, GRMZM5G808402_T01.CDS, GRMZM2G105570_T01.CDS, GRMZM2G116634_T02.CDS, GRMZM2G072865_T05.CDS, GRMZM2G043453_T01.CDS, GRMZM2G087598_T01.CDS, GRMZM2G026024_T02.CDS, GRMZM2G003109_T01.CDS, GRMZM2G161337_T02.CDS, GRMZM2G161337_T01.CDS, GRMZM2G161337_T03.CDS, AC206201.3_FGT004.CDS, Potri.006G150600, Potri.018G066400, Potri.004G151600, Potri.004G152100, Potri.013G154200, Potri.009G048600, Potri.002G014366, Potri.005G199300, Potri.002G014432, Potri.005G247000, Potri.001G254001, Potri.012G097800, Potri.015G096400

Subsystem: Pyrimidine metabolism